Fatty Acid Metabolism in an organism or community that the file does not name
Subsystem of SRR9222180.asm1 (Gibbons-Lab/2021_microbiome_course_data), a genome-scale metabolic model of an organism or community that the file does not name. It holds 64 reactions and 8 genes.
The model file names no subsystems; reactions are grouped by the subsystem or pathway that their identifiers have in BiGG, VMH, KEGG or MetaCyc, so a group may be only a fragment of its pathway.

- 3 hydroxy 11Z octadecenyl CoA ⇌ H2O + Trans cis octadeca 2 11 dienoyl CoA in the cytosol. 3 hydroxyacyl CoA dehydratase  3 hydroxy  11Z  octadecenyl CoA, encoded by k141_733_17.
- FAD + Vaccenyl coenzyme A ⇌ FADH2 + Trans cis octadeca 2 11 dienoyl CoA in the cytosol. Acyl CoA dehydrogenase  vaccenyl CoA, no gene assigned.
- 3 Hydroxy 4Z decenoyl CoA ⇌ 2 trans 4 cis decadienoyl CoA + H2O in the cytosol. 3 hydroxyacyl CoA dehydratase  3 hydroxy  4Z  decenyl CoA, encoded by k141_733_17.
- H2O + Linoleic coenzyme A → CoA + H+ + Linoleic acid (all cis C18:2) n-6 in the cytosol. Linoleoyl-CoA hydrolase (18:2(9Z,12Z)) (EC 3.1.2.2), no gene assigned.
- ATP + CoA + Tetradecenoate (n-C14:1) → AMP + Diphosphate + Tetradecenoyl-CoA (n-C14:1CoA) in the cytosol. Fatty acid  CoA ligase  tetradecenoate (EC 6.2.1.3), encoded by k141_1_5 or k141_1_83 or k141_384_4 or k141_403_94.
- ATP [cytosol] + CoA [cytosol] + H+ [periplasm] + Vaccenic acid [periplasm] → AMP [cytosol] + H+ [cytosol] + Diphosphate [cytosol] + Vaccenyl coenzyme A [cytosol]. Fatty acid CoA ligase  octadecenoate transport via vectoral Co A coupling, encoded by k141_403_94.
- H2O + Vaccenyl coenzyme A → CoA + H+ + Vaccenic acid in the cytosol. Palmitoyl Coenzyme A Hydrolase, no gene assigned.
- ATP + CoA + Hexanoate (n-C6:0) → AMP + Hexanoyl-CoA (n-C6:0CoA) + Diphosphate in the cytosol. Fatty acid  CoA ligase  hexanoate, encoded by k141_403_94.
- ATP [cytosol] + CoA [cytosol] + H+ [periplasm] + Heptanoate [periplasm] → AMP [cytosol] + H+ [cytosol] + Heptanoyl-COA [cytosol] + Diphosphate [cytosol]. Fatty acid  CoA ligase  heptanoate transport via vectoral Co A coupling, encoded by k141_403_94.
- FAD + Heptanoyl-COA + 2 H+ ⇌ FADH2 + Hep 2 enoyl CoA in the cytosol. Acyl CoA dehydrogenase  heptanoyl CoA, no gene assigned.
- H2O + Hep 2 enoyl CoA ⇌ 3 Hydroxyheptanoyl CoA in the cytosol. 3 hydroxyacyl CoA dehydratase  3 hydroxyheptanoyl CoA, encoded by k141_733_17.
- 3 Hydroxyheptanoyl CoA + NAD+ → 3 oxoheptanoyl CoA + H+ + NADH in the cytosol. 3 hydroxyacyl CoA dehydrogenase   3 oxoheptaryl CoA, no gene assigned.
- H2O + Heptanoyl-COA → CoA + H+ + Heptanoate in the cytosol. Fatty acid CoA thioesterase  heptanoate, no gene assigned.
- ATP + CoA + Heptanoate → AMP + Heptanoyl-COA + Diphosphate in the cytosol. Acyl-CoA synthetase (7:0), encoded by k141_384_3 or k141_384_4 or k141_403_94.
- ATP [cytosol] + CoA [cytosol] + H+ [periplasm] + Nonanoate [periplasm] → AMP [cytosol] + H+ [cytosol] + Nonanoyl CoA [cytosol] + Diphosphate [cytosol]. Fatty acid  CoA ligase  nonanoic acid transport via vectoral Co A coupling, encoded by k141_403_94.
- FAD + Nonanoyl CoA ⇌ FADH2 + Nona 2 enoyl CoA + 2 H+ in the cytosol. Acyl CoA dehydrogenase  nonanoyl CoA, no gene assigned.
- H2O + Nona 2 enoyl CoA ⇌ 3 Hydroxynonanoyl CoA in the cytosol. 3 hydroxyacyl CoA dehydratase  3 hydroxynonanoyl CoA, encoded by k141_733_17.
- 3 Hydroxynonanoyl CoA + NAD+ → 3 Oxononanoyl CoA + H+ + NADH in the cytosol. 3 hydroxyacyl CoA dehydrogenase  3 oxononaryl CoA, no gene assigned.
- H2O + Nonanoyl CoA → CoA + H+ + Nonanoate in the cytosol. Fatty acid CoA thioesterase  nonanoate, no gene assigned.
- ATP + CoA + Nonanoate → AMP + Nonanoyl CoA + Diphosphate in the cytosol. Fatty acid  CoA ligase  nonanoic acid, encoded by k141_403_94.
- ATP [cytosol] + CoA [cytosol] + H+ [periplasm] + 10 Phenyldecanoic acid [periplasm] → AMP [cytosol] + H+ [cytosol] + Phenyl Decanoyl CoA Phe C100CoA [cytosol] + Diphosphate [cytosol]. Fatty acid  CoA ligase  Phenyl decanoate transport via vectoral Co A coupling, encoded by k141_403_94.
- FAD + Phenyl Decanoyl CoA Phe C100CoA + 2 H+ ⇌ FADH2 + Phenyl deca 2 enoyl CoA in the cytosol. Acyl CoA dehydrogenase  Phenyldecanoyl CoA, no gene assigned.
- H2O + Phenyl deca 2 enoyl CoA ⇌ 3 Hydroxyphenyldecanoyl CoA in the cytosol. 3 hydroxyacyl CoA dehydratase  3 hydroxyphenyldecanoyl CoA, encoded by k141_733_17.
- 3 Hydroxyphenyldecanoyl CoA + NAD+ → 3 Oxophenyldecanoyl CoA + H+ + NADH in the cytosol. 3 hydroxyacyl CoA dehydrogenase  3 oxophenydecanoyl CoA, no gene assigned.
- ATP [cytosol] + CoA [cytosol] + H+ [periplasm] + 5 phenylvaleric acid [periplasm] → AMP [cytosol] + H+ [cytosol] + Diphosphate [cytosol] + Phenyl Pentanoyl CoA Phe C50CoA [cytosol]. Fatty acid  CoA ligase  Phenyl pentanoate transport via vectoral Co A coupling, encoded by k141_403_94.
- FAD + Phenyl Pentanoyl CoA Phe C50CoA + 2 H+ ⇌ FADH2 + Phenyl pent 2 enoyl CoA in the cytosol. Acyl CoA dehydrogenase  Phenylpentanoyl CoA, no gene assigned.
- H2O + Phenyl pent 2 enoyl CoA ⇌ 3 Hydroxyphenylpentanoyl CoA in the cytosol. 3 hydroxyacyl CoA dehydratase  3 hydroxyphenylpentanoyl CoA, encoded by k141_733_17.
- 3 Hydroxyphenylpentanoyl CoA + NAD+ → 3 Oxophenylpentanoyl CoA + H+ + NADH in the cytosol. 3 hydroxyacyl CoA dehydrogenase  3 oxophenypentanoyl CoA, no gene assigned.
- ATP [cytosol] + CoA [cytosol] + H+ [periplasm] + 6 Phenylhexanoic acid [periplasm] → AMP [cytosol] + H+ [cytosol] + Phenyl Hexanoyl CoA Phe C160CoA [cytosol] + Diphosphate [cytosol]. Fatty acid  CoA ligase  Phenyl hexanoate transport via vectoral Co A coupling, encoded by k141_403_94.
- FAD + Phenyl Hexanoyl CoA Phe C160CoA + 2 H+ ⇌ FADH2 + Phenyl hexa 2 enoyl CoA in the cytosol. Acyl CoA dehydrogenase  Phenylhexanoyl CoA, no gene assigned.
- H2O + Phenyl hexa 2 enoyl CoA ⇌ 3 Hydroxyphenylhexanoyl CoA in the cytosol. 3 hydroxyacyl CoA dehydratase  3 hydroxyphenylhexanoyl CoA, encoded by k141_733_17.
- 3 Hydroxyphenylhexanoyl CoA + NAD+ → 3 Oxophenylhexanoyl CoA + H+ + NADH in the cytosol. 3 hydroxyacyl CoA dehydrogenase  3 oxophenyhexanoyl CoA, no gene assigned.
- ATP [cytosol] + CoA [cytosol] + H+ [periplasm] + 7 Phenylheptanoic acid [periplasm] → AMP [cytosol] + H+ [cytosol] + Phenyl Heptanoyl CoA Phe C70CoA [cytosol] + Diphosphate [cytosol]. Fatty acid  CoA ligase  Phenyl heptanoate transport via vectoral Co A coupling, encoded by k141_403_94.
- FAD + Phenyl Heptanoyl CoA Phe C70CoA + 2 H+ ⇌ FADH2 + Phenyl hepta 2 enoyl CoA in the cytosol. Acyl CoA dehydrogenase  Phenylheptanoyl CoA, no gene assigned.
- H2O + Phenyl hepta 2 enoyl CoA ⇌ 3 Hydroxyphenylheptanoyl CoA in the cytosol. 3 hydroxyacyl CoA dehydratase  3 hydroxyphenylheptanoyl CoA, encoded by k141_733_17.
- 3 Hydroxyphenylheptanoyl CoA + NAD+ → 3 Oxophenylheptanoyl CoA + H+ + NADH in the cytosol. 3 hydroxyacyl CoA dehydrogenase  3 oxophenyheptanoyl CoA, no gene assigned.
- ATP [cytosol] + CoA [cytosol] + H+ [periplasm] + 8 Phenyloctanoic acid [periplasm] → AMP [cytosol] + H+ [cytosol] + Phenyl Octanoyl CoA Phe C80CoA [cytosol] + Diphosphate [cytosol]. Fatty acid  CoA ligase  Phenyl octanoate transport via vectoral Co A coupling, encoded by k141_403_94.
- FAD + Phenyl Octanoyl CoA Phe C80CoA + 2 H+ ⇌ FADH2 + Phenyl octa 2 enoyl CoA in the cytosol. Acyl CoA dehydrogenase  Phenyloctanoyl CoA, no gene assigned.
- H2O + Phenyl octa 2 enoyl CoA ⇌ 3 Hydroxyphenyloctanoyl CoA in the cytosol. 3 hydroxyacyl CoA dehydratase  3 hydroxyphenyloctanoyl CoA, encoded by k141_733_17.
- 3 Hydroxyphenyloctanoyl CoA + NAD+ → 3 Oxophenyloctanoyl CoA + H+ + NADH in the cytosol. 3 hydroxyacyl CoA dehydrogenase  3 oxophenyoctanoyl CoA, no gene assigned.
- ATP [cytosol] + CoA [cytosol] + H+ [periplasm] + 9 Phenylnonanoic acid [periplasm] → AMP [cytosol] + H+ [cytosol] + Phenyl nonanoyl CoA Phe C90CoA [cytosol] + Diphosphate [cytosol]. Fatty acid  CoA ligase  Phenyl nonanoate transport via vectoral Co A coupling, encoded by k141_403_94.
- FAD + Phenyl nonanoyl CoA Phe C90CoA + 2 H+ ⇌ FADH2 + Phenyl nona 2 enoyl CoA in the cytosol. Acyl CoA dehydrogenase  Phenylnonanoyl CoA, no gene assigned.
- H2O + Phenyl nona 2 enoyl CoA ⇌ 3 Hydroxyphenylnonanoyl CoA in the cytosol. 3 hydroxyacyl CoA dehydratase  3 hydroxyphenylnonanoyl CoA, encoded by k141_733_17.
- 3 Hydroxyphenylnonanoyl CoA + NAD+ → 3 Oxophenylnonanoyl CoA + H+ + NADH in the cytosol. 3 hydroxyacyl CoA dehydrogenase  3 oxophenynonanoyl CoA, no gene assigned.
- 6 acetylthiohexanoic acid [periplasm] + ATP [cytosol] + CoA [cytosol] + H+ [periplasm] → 6 Acetylthiohexanoyl CoA [cytosol] + AMP [cytosol] + H+ [cytosol] + Diphosphate [cytosol]. Fatty acid  CoA ligase  6 acetylthiohexanoate transport via vectoral Co A coupling, encoded by k141_403_94.
- 6 Acetylthiohexanoyl CoA + FAD + 2 H+ ⇌ 6 acetylthiohex 2 enoyl CoA + FADH2 in the cytosol. Acyl CoA dehydrogenase  6 acetylthiohexanoyl CoA, no gene assigned.
- 6 acetylthiohex 2 enoyl CoA + H2O ⇌ 3 Hydroxy 6 acetylthiohexanoyl CoA in the cytosol. 3 hydroxyacyl CoA dehydratase  3 hydroxy 6 acetylthiohexanoyl CoA, encoded by k141_733_17.
- 3 Hydroxy 6 acetylthiohexanoyl CoA + NAD+ → 3 Oxo 6 acetylthiohexanoyl CoA + H+ + NADH in the cytosol. 3 hydroxyacyl CoA dehydrogenase  3 oxo 6acetylthiohexanoyl CoA, no gene assigned.
- 3 hydroxy 11Z octadecenyl CoA + NAD+ → 3 oxo 11Z octadecenyl CoA + H+ + NADH in the cytosol. 3 hydroxyacyl CoA dehydrogenase  3 oxo  11Z  octadecenyl CoA, no gene assigned.
- 3 oxo 11Z octadecenyl CoA + CoA → Acetyl-CoA + Hexadecenoyl-CoA (n-C16:1CoA) in the cytosol. Acetyl CoA C acyltransferase  cis hexadec 9 enoyl CoA, no gene assigned.
- Acetyl-CoA + 8 H+ + 3 Malonyl CoA + 6 NADPH → 3 CO2 + 4 CoA + 2 H2O + 6 NADP+ + Octanoate (n-C8:0) in the cytosol. Fatty acid synthase  n C80   lumped reaction (EC 2.3.1.85), encoded by k141_479_10.
- 3 H+ + Malonyl CoA + 2 NADPH + Octanoate (n-C8:0) → CO2 + CoA + Decanoate (n-C10:0) + H2O + 2 NADP+ in the cytosol. Fatty acid synthase  n C100 (EC 2.3.1.85), encoded by k141_479_10.
- Decanoate (n-C10:0) + 3 H+ + Malonyl CoA + 2 NADPH → CO2 + CoA + Dodecanoate (n-C12:0) + H2O + 2 NADP+ in the cytosol. Fatty acid synthase  n C120 (EC 2.3.1.85), encoded by k141_479_10.
- Dodecanoate (n-C12:0) + 3 H+ + Malonyl CoA + 2 NADPH → CO2 + CoA + H2O + 2 NADP+ + Tetradecanoate (n-C14:0) in the cytosol. Fatty acid synthase  n C140 (EC 2.3.1.85), encoded by k141_479_10 or k141_864_86.
- 3 H+ + Malonyl CoA + 2 NADPH + Tetradecanoate (n-C14:0) → CO2 + CoA + H2O + Hexadecanoate (n-C16:0) + 2 NADP+ in the cytosol. Fatty acid synthase  n C160 (EC 2.3.1.85), encoded by k141_479_10.
- 3 H+ + Hexadecanoate (n-C16:0) + Malonyl CoA + 2 NADPH → CO2 + CoA + H2O + 2 NADP+ + Octadecanoate (n-C18:0) in the cytosol. Fatty acid synthase  n C180 (EC 2.3.1.85), encoded by k141_479_10.
- ATP + 9 CoA + 8 FAD + 8 H2O + 8 NAD+ + Octadecanoate (n-C18:0) → 9 Acetyl-CoA + AMP + 8 FADH2 + 8 H+ + 8 NADH + Diphosphate in the cytosol. Fatty acid oxidation (octadecanoate), no gene assigned.
- 4 H+ + Hexadecanoate (n-C16:0) + Malonyl CoA + 3 NADPH + O2 → CO2 + CoA + 3 H2O + 3 NADP+ + Octadecenoate (n-C18:1) in the cytosol. Fatty acid synthase  n C181, encoded by k141_479_10.
- 4 H+ + Malonyl CoA + 3 NADPH + O2 + Tetradecanoate (n-C14:0) → CO2 + CoA + 3 H2O + Hexadecenoate (n-C16:1) + 3 NADP+ in the cytosol. Fatty acid synthase  n C161, encoded by k141_479_10.
- ATP + 8 CoA + 6 FAD + 7 H2O + Hexadecenoate (n-C16:1) + 7 NAD+ → 8 Acetyl-CoA + AMP + 6 FADH2 + 7 H+ + 7 NADH + Diphosphate in the cytosol. FAO11, no gene assigned.
- ATP + CoA + Dodecanoate (n-C12:0) → AMP + Dodecanoyl-CoA (n-C12:0CoA) + Diphosphate in the cytosol. Long-Chain-Fatty-Acid Coenzyme A Ligase, encoded by k141_1_5 or k141_1_83 or k141_384_4 or k141_403_94.
- 3 Hydroxy 4Z decenoyl CoA + NAD+ → 3 oxo 4Z decenoyl CoA + H+ + NADH in the cytosol. 3 hydroxyacyl CoA dehydrogenase  3 oxo  4Z  decenyl CoA, no gene assigned.
- H2O + Pentanoyl-CoA → CoA + H+ + Pentanoate in the cytosol. Fatty acid CoA thioesterase  pentanoate, no gene assigned.
- ATP + CoA + Pentanoate → AMP + Diphosphate + Pentanoyl-CoA in the cytosol. Fatty acid  CoA ligase  pentanoate, encoded by k141_403_94.